The Consensus Genome-Scale Metabolic Model of Yeast (hongzhonglu/digital_cell_course): Riboflavin metabolism
Organism: Saccharomyces cerevisiae S288C
10 reactions and 12 genes.

- D-ribulose 5-phosphate => 2-hydroxy-3-oxobutyl phosphate + formate + H+ in the cytoplasm. 3,4-dihydroxy-2-butanone-4-phosphate synthase (EC 4.1.99.12), encoded by RIB3. PMID 12595523. KEGG R07281; MetaNetX MNXR97178.
- 2-hydroxy-3-oxobutyl phosphate + 5-amino-6-(D-ribitylamino)uracil => 6,7-dimethyl-8-(1-D-ribityl)lumazine + H+ + 2 H2O + phosphate in the cytoplasm. riboflavin synthase (EC 2.5.1.78), encoded by RIB4. KEGG R04457; MetaNetX MNXR97501. model.S(601,738) curated (PR #222)
- 2 6,7-dimethyl-8-(1-D-ribityl)lumazine + H+ => 5-amino-6-(D-ribitylamino)uracil + riboflavin in the cytoplasm. riboflavin synthase (EC 2.5.1.9), encoded by RIB5. KEGG R00066; MetaNetX MNXR103430. model.S(601,739) curated (PR #222)
- FMN + H2O <=> phosphate + riboflavin in the cytoplasm. riboflavin-5-phosphate phosphohydrolase (EC 3.1.3.2), encoded by DIA3. KEGG R00548; MetaNetX MNXR95393. added after new annotation (PR #142)
- FMN + H2O => phosphate + riboflavin in the extracellular. acid phosphatase (secreted) (EC 3.1.3.2), encoded by PHO5 or PHO11 or PHO3 or PHO12. PMID 13405892. KEGG R00548; MetaNetX MNXR95393.
- ATP + FMN + H+ => diphosphate + FAD in the cytoplasm. FMN adenylyltransferase (EC 2.7.7.2), encoded by FAD1. KEGG R00161; MetaNetX MNXR95501.
- GTP + 3 H2O => 2,5-diamino-4-hydroxy-6-(5-phosphoribosylamino)pyrimidine + diphosphate + formate + 2 H+ in the cytoplasm. GTP cyclohydrolase II (EC 3.5.4.25), encoded by RIB1. KEGG R00425; MetaNetX MNXR100455.
- 2,5-diamino-4-hydroxy-6-(5-phosphoribosylamino)pyrimidine + H+ + NADPH => 2,5-diamino-6-(5-phosphono)ribitylamino-4(3H)-pyrimidinone + NADP(+) in the cytoplasm. 2,5-diamino-6-ribosylamino-4(3H)-pyrimidinone 5'-phosphate reductase (NADPH) (EC 1.1.1.302), encoded by RIB7. PMID 9068650. KEGG R09376; MetaNetX MNXR112804.
- 2,5-diamino-6-(5-phosphono)ribitylamino-4(3H)-pyrimidinone + H+ + H2O => 5-amino-6-(5-phosphoribitylamino)uracil + ammonium in the cytoplasm. 2,5-diamino-6-ribitylamino-4(3H)-pyrimidinone 5'-phosphate deaminase (EC 3.5.4.26, 5.4.99.28), encoded by RIB2. PMID 9068650. KEGG R09377; MetaNetX MNXR112805. KEGG ID curated (PR #220)
- 5-amino-6-(5-phosphoribitylamino)uracil + H2O => 5-amino-6-(D-ribitylamino)uracil + phosphate in the cytoplasm. pyrimidine phosphatase, no gene assigned. KEGG R07280; MetaNetX MNXR96145.

Genes: RIB2, RIB7, RIB3, PHO5, PHO11, PHO3, PHO12, FAD1, RIB1, RIB4, RIB5, DIA3